One subsystem of bin36.fa_assembly.RAST.mdl (vicru93/Community-scale-metabolic-modelling-in-AD), a genome-scale metabolic model of an organism or community that the file does not name: 8 reactions and 10 genes.
The model file names no subsystems; reactions are grouped by the subsystem or pathway that their identifiers have in BiGG, VMH, KEGG or MetaCyc, so a group may be only a fragment of its pathway.

reaction | equation | compartment | EC | gene rule | PMID
ATP:alpha-D-glucose-1-phosphate adenylyltransferase | ATP + Glucose-1-phosphate => PPi + ADPglucose | cytosol | 2.7.7.27 | bin36.fa_assembly.RAST.CDS.781 and bin36.fa_assembly.RAST.CDS.782 and bin36.fa_assembly.RAST.CDS.781_mRNA and bin36.fa_assembly.RAST.CDS.782_mRNA | -
Maltose:phosphate 1-beta-D-glucosyltransferase | Phosphate + Maltose <=> D-Glucose + beta-D-Glucose 1-phosphate | cytosol | 2.4.1.8 | bin36.fa_assembly.RAST.CDS.1036 | -
Amylomaltase (maltotetraose) | Maltose + Maltotetraose <=> D-Glucose + Maltopentaose | cytosol | 2.4.1.8, 2.4.1.25, 3.2.1.20, 4.2.1.131 | bin36.fa_assembly.RAST.CDS.606_mRNA and bin36.fa_assembly.RAST.CDS.606 | -
alpha,alpha-Trehalose:orthophosphate beta-D-glucosyltransferase | Phosphate + TRHL <=> D-Glucose + beta-D-Glucose 1-phosphate | cytosol | 2.4.1.64 | bin36.fa_assembly.RAST.CDS.1036 | -
Amylomaltase (maltopentaose) | Maltose + Maltopentaose <=> D-Glucose + Maltohexaose | cytosol | 2.4.1.8, 2.4.1.25, 3.2.1.20, 4.2.1.131 | bin36.fa_assembly.RAST.CDS.606_mRNA and bin36.fa_assembly.RAST.CDS.606 | -
Amylomaltase (maltotriose) | Maltose + Amylotriose <=> D-Glucose + Maltotetraose | cytosol | 2.4.1.8, 2.4.1.25, 3.2.1.20, 4.2.1.131 | bin36.fa_assembly.RAST.CDS.606_mRNA and bin36.fa_assembly.RAST.CDS.606 | -
beta-D-Glucose 1-phosphate 1,6-phosphomutase | beta-D-Glucose 1-phosphate <=> beta-D-Glucose 6-phosphate | cytosol | 5.4.2.6 | bin36.fa_assembly.RAST.CDS.1037 and bin36.fa_assembly.RAST.CDS.1037_mRNA | -
Trehalose-6-phosphate phosphohydrolase | H2O + Trehalose 6-phosphate => Phosphate + TRHL | cytosol | 3.1.3.12 | bin36.fa_assembly.RAST.CDS.1035 | -

Genes: bin36.fa_assembly.RAST.CDS.606_mRNA, bin36.fa_assembly.RAST.CDS.606, bin36.fa_assembly.RAST.CDS.781, bin36.fa_assembly.RAST.CDS.782, bin36.fa_assembly.RAST.CDS.781_mRNA, bin36.fa_assembly.RAST.CDS.782_mRNA, bin36.fa_assembly.RAST.CDS.1036, bin36.fa_assembly.RAST.CDS.1035, bin36.fa_assembly.RAST.CDS.1037, bin36.fa_assembly.RAST.CDS.1037_mRNA

Subsystem: Starch and sucrose metabolism